One subsystem of JX_bin_40_pep (JianfengLiu1/Biohydrogen_GEMs_iMeta), a genome-scale metabolic model of an organism or community that the file does not name: 3 reactions and 2 genes.
The model file names no subsystems; reactions are grouped by the subsystem or pathway that their identifiers have in BiGG, VMH, KEGG or MetaCyc, so a group may be only a fragment of its pathway.

reaction | equation | compartment | EC | gene rule | PMID
Malic enzyme (NAD) | L-Malate + NAD+ => CO2 + NADH + Pyruvate | cytosol | 1.1.1.38, 1.1.1.39 | JX_bin_40_GM000461 | -
Malic enzyme (NADP) | L-Malate + NADP+ => CO2 + NADPH + Pyruvate | cytosol | 1.1.1.40 | JX_bin_40_GM000461 | -
Inorganic diphosphatase | H2O + Diphosphate => H+ + 2 Phosphate | cytosol | 3.6.1.1 | JX_bin_40_GM000712 | -

Genes: JX_bin_40_GM000461, JX_bin_40_GM000712

Subsystem: Anaplerotic Reactions